Pathway: Aminobenzoate degradation - Listeria monocytogenes SLCC2755 (serotype 1/2b)
KEGG pathway lmw00627
Organism: Listeria monocytogenes SLCC2755 (serotype 1/2b) (Prokaryotes > Bacteria > Bacilli > Listeria)
Genes are placed on KEGG's reference pathway by orthology. The organism may not use every step.
Class: Metabolism > Xenobiotics biodegradation and metabolism

Reactions:
* Benzoyl phosphate => Benzoate. Benzoyl phosphate + H2O <=> Benzoate + Orthophosphate (R01421, EC 3.6.1.7). Catalysed by acylphosphatase: LMOSLCC2755_1384.
* Benzamide => Benzoate. Benzamide + H2O <=> Benzoate + Ammonia (R05590, EC 3.5.1.4). Catalysed by amidase: LMOSLCC2755_2616, LMOSLCC2755_0847.
